1,5-anhydrofructose degradation in Bacteroides thetaiotaomicron
Subsystem of Generated by homology with MetaCyc database (JunGeng/Microbiota-D3), a genome-scale metabolic model of Bacteroides thetaiotaomicron. It holds 3 reactions and 3 genes.

1. 1,5-anhydro-D-fructose reductase, EC 1.1.1.292
   1,5-anhydro-D-fructose + NADH-P-OR-NOP + H+ -> 1,5-anhydro-D-mannitol + NAD(P)+  (system)
   Genes: NP_809235.1

2. phosphohexose isomerase;phosphoglucose isomerase;glucose-6-phosphate isomerase;Glucose-6-phosphate isomerase;glucose 6-phosphate isomerase, EC 5.3.1.9
   D-glucose-6-phosphate <-> beta-D-fructofuranose 6-phosphate  (system)
   Genes: NP_811037.1

3. phosphomannose isomerase;mannose-6-phosphate isomerase, EC 5.3.1.8
   D-mannose-6-phosphate <-> beta-D-fructofuranose 6-phosphate  (system)
   Genes: NP_809471.1

Genes: NP_809235.1, NP_811037.1, NP_809471.1